Butanoate metabolism in Mycobacterium leprae (strain TN)
Subsystem of Path2Models BMID000000142004, a genome-scale metabolic model of Mycobacterium leprae (strain TN). It holds 15 reactions and 24 genes.
The model assigns no subsystems; reactions are grouped by the KEGG pathway of their KEGG reaction, so a group may be only a fragment of its pathway. Arrows are two-way because the pipeline did not curate directions.

- H(+) + NADH(2-) + acetoacetyl-CoA(4-) <=> (S)-3-hydroxybutanoyl-CoA(4-) + NAD(+) in the intracellular. (S)-3-Hydroxybutanoyl-CoA:NAD+ oxidoreductase (EC 1.1.1.157, 1.1.1.211, 1.1.1.35), encoded by ML2161 or ML2461.
- H2O + crotonoyl-CoA(4-) <=> (S)-3-hydroxybutanoyl-CoA(4-) in the intracellular. (S)-3-Hydroxybutanoyl-CoA hydro-lyase (EC 4.2.1.-, 4.2.1.116, 4.2.1.17, 4.2.1.55), encoded by ML0120 or ML1241 or ML1724 or ML2118 or ML2161 or ML2401 or ML2402.
- (R)-3-hydroxybutanoyl-CoA(4-) <=> (S)-3-hydroxybutanoyl-CoA(4-) in the intracellular. (S)-3-Hydroxybutanoyl-CoA 3-epimerase (EC 5.1.2.3), encoded by ML2161.
- H(+) + acetoacetyl-CoA(4-) + NADPH <=> (S)-3-hydroxybutanoyl-CoA(4-) + NADP(+) in the intracellular. (S)-3-Hydroxybutanoyl-CoA:NADP+ oxidoreductase (EC 1.1.1.157, 1.1.1.35), encoded by ML2461 or ML2161.
- 2 H(+) + succinate(2-) + NADPH <=> 4-oxobutanoate + H2O + NADP(+) in the intracellular. Succinate-semialdehyde:NADP+ oxidoreductase (EC 1.2.1.16, 1.2.1.79), encoded by ML2573.
- 2 H(+) + NADH(2-) + succinate(2-) <=> 4-oxobutanoate + H2O + NAD(+) in the intracellular. Succinate-semialdehyde:NAD+ oxidoreductase (EC 1.2.1.16, 1.2.1.24), encoded by ML2573.
- H(+) + NADH(2-) + crotonoyl-CoA(4-) <=> butanoyl-CoA + NAD(+) in the intracellular. Butanoyl-CoA:(acceptor) 2,3-oxidoreductase (EC 1.3.1.44, 1.3.8.1, 1.3.99.2), encoded by ML0660.
- H(+) + crotonoyl-CoA(4-) + FADH2 <=> H(+) + butanoyl-CoA + FAD in the intracellular. Butanoyl-CoA:oxygen 2-oxidoreductase (EC 1.3.3.6, 1.3.8.1, 1.3.8.7, 1.3.99.-, 1.3.99.2, 1.3.99.3), encoded by ML0660.
- 4-oxobutanoate + L-glutamate <=> 4-aminobutanoate + 2-oxoglutarate in the intracellular. 4-aminobutanoate:2-oxoglutarate aminotransferase (EC 2.6.1.19), encoded by ML0485.
- 4-oxobutanoate + L-alanine zwitterion <=> 4-aminobutanoate + pyruvate in the intracellular. 4-aminobutyrate transaminase (pyruvate dependent) (EC 2.6.1.-, 2.6.1.96), encoded by ML0485.
- H(+) + 2 pyruvate <=> CO(2) + 2-acetyllactate in the intracellular. pyruvate:pyruvate acetaldehydetransferase (decarboxylating) (EC 2.2.1.6, 4.1.3.18), encoded by ML0354 or ML1695 or ML1696 or ML2083.
- H(+) + CO(2) + reduced ferredoxin + acetyl-CoA(4-) <=> CoA + oxidized ferredoxin + pyruvate in the intracellular. pyruvate:ferredoxin 2-oxidoreductase (CoA-acetylating) (EC 1.2.7.-, 1.2.7.1), encoded by ML1651 or ML2387.
- CoA + pyruvate <=> acetyl-CoA(4-) + formate in the intracellular. Acetyl-CoA:formate C-acetyltransferase (EC 1.97.1.4, 2.3.1.54), encoded by ML1651 or ML2387.
- CoA + acetoacetyl-CoA(4-) <=> 2 acetyl-CoA(4-) in the intracellular. Acetyl-CoA:acetyl-CoA C-acetyltransferase (EC 2.3.1.16, 2.3.1.9), encoded by ML1158 or ML2162 or ML2564.
- succinate(2-) + Ubiquinone <=> Ubiquinol + fumarate(2-) in the intracellular. Succinate:ubiquinone oxidoreductase (EC 1.3.5.1), encoded by ML0696 or ML0697 or ML0698 or ML0699.